Metabolic pathways - Burkholderia glumae LMG 2196 = ATCC 33617 (part 5 of 9)
KEGG pathway bgu01100
Organism: Burkholderia glumae LMG 2196 = ATCC 33617 (Prokaryotes > Bacteria > Betaproteobacteria > Burkholderia)
The steps and any description are KEGG's general ones. This genome's genes are matched to them by orthology.
Only part of this genome's gene assignments is listed here.

De novo pyrimidine biosynthesis, glutamine (+ PRPP) => UMP (module M00051, partly present)
(1) L-Glutamine <=> Carbamoyl phosphate. 2 ATP + L-Glutamine + HCO3- + H2O <=> 2 ADP + Orthophosphate + L-Glutamate + Carbamoyl phosphate (R00575, EC 6.3.5.5). Catalysed by carbamoyl-phosphate synthase large subunit: carB (KS03_2072); carbamoyl-phosphate synthase small subunit: carA (KS03_2070).
(2) Carbamoyl phosphate <=> N-Carbamoyl-L-aspartate. Carbamoyl phosphate + L-Aspartate <=> Orthophosphate + N-Carbamoyl-L-aspartate (R01397, EC 2.1.3.2). Catalysed by aspartate carbamoyltransferase catalytic subunit: pyrB (KS03_1652), pyrB (KS03_4471).
(3) N-Carbamoyl-L-aspartate <=> (S)-Dihydroorotate. (S)-Dihydroorotate + H2O <=> N-Carbamoyl-L-aspartate (R01993, EC 3.5.2.3). Catalysed by dihydroorotase: pyrC (KS03_1494), pyrC (KS03_1653).
(4) (S)-Dihydroorotate <=> Orotate. (S)-Dihydroorotate + Quinone <=> Orotate + Hydroquinone (R01868, EC 1.3.5.2). Catalysed by dihydroorotate dehydrogenase: pyrD (KS03_2807).
(5) Orotate + 5-Phospho-alpha-D-ribose 1-diphosphate <=> Orotidine 5'-phosphate. Orotidine 5'-phosphate + Diphosphate <=> Orotate + 5-Phospho-alpha-D-ribose 1-diphosphate (R01870, EC 2.4.2.10). Catalysed by orotate phosphoribosyltransferase: pyrE (KS03_1162).
(6) Orotidine 5'-phosphate <=> UMP. Orotidine 5'-phosphate <=> UMP + CO2 (R00965, EC 4.1.1.23). Catalysed by orotidine-5'-phosphate decarboxylase: pyrF (KS03_1455).

Pyocyanine biosynthesis, chorismate => pyocyanine (module M00835, partly present)
(1) Chorismate <=> 2-Amino-2-deoxyisochorismate. 2-Amino-2-deoxyisochorismate + L-Glutamate <=> Chorismate + L-Glutamine (R08956, EC 2.6.1.86). Catalysed by 2-amino-4-deoxychorismate synthase: KS03_4991.
(2) 2-Amino-2-deoxyisochorismate <=> (5S,6S)-6-Amino-5-hydroxycyclohexa-1,3-diene-1-carboxylate. 2-Amino-2-deoxyisochorismate + H2O <=> (5S,6S)-6-Amino-5-hydroxycyclohexa-1,3-diene-1-carboxylate + Pyruvate (R11463, EC 3.3.2.15). Catalysed by trans-2,3-dihydro-3-hydroxyanthranilic acid synthase: KS03_4992.
(3) (5S,6S)-6-Amino-5-hydroxycyclohexa-1,3-diene-1-carboxylate <=> (1R,6S)-6-Amino-5-oxocyclohex-2-ene-1-carboxylate (R09707, EC 5.3.3.17). Catalysed by trans-2,3-dihydro-3-hydroxyanthranilate isomerase: phzF (KS03_4990).
(4) (1R,6S)-6-Amino-5-oxocyclohex-2-ene-1-carboxylate <=> (1R,5aS,6R)-4a-Hydroxy-1,4,4a,5,5a,6,9,10a-octahydrophenazine-1,6-dicarboxylate. 2 (1R,6S)-6-Amino-5-oxocyclohex-2-ene-1-carboxylate <=> (1R,5aS,6R)-4a-Hydroxy-1,4,4a,5,5a,6,9,10a-octahydrophenazine-1,6-dicarboxylate + H2O (R11568). Catalysed by phenazine biosynthesis protein: phzB2 (KS03_4993).
(5) (1R,5aS,6R)-4a-Hydroxy-1,4,4a,5,5a,6,9,10a-octahydrophenazine-1,6-dicarboxylate <=> (1R,6R)-1,4,5,5a,6,9-Hexahydrophenazine-1,6-dicarboxylate. (1R,5aS,6R)-4a-Hydroxy-1,4,4a,5,5a,6,9,10a-octahydrophenazine-1,6-dicarboxylate <=> (1R,6R)-1,4,5,5a,6,9-Hexahydrophenazine-1,6-dicarboxylate + H2O (R11569). Catalysed by phenazine biosynthesis protein: phzB2.
(6) (1R,6R)-1,4,5,5a,6,9-Hexahydrophenazine-1,6-dicarboxylate <=> (1R,10aS)-1,4,10,10a-Tetrahydrophenazine-1-carboxylate. (1R,6R)-1,4,5,5a,6,9-Hexahydrophenazine-1,6-dicarboxylate + Oxygen <=> (1R,10aS)-1,4,10,10a-Tetrahydrophenazine-1-carboxylate + Hydrogen peroxide + CO2 (R11570). Non-enzymatic.
(7) (1R,10aS)-1,4,10,10a-Tetrahydrophenazine-1-carboxylate <=> (10aS)-10,10a-Dihydrophenazine-1-carboxylate. (1R,10aS)-1,4,10,10a-Tetrahydrophenazine-1-carboxylate + Oxygen <=> (10aS)-10,10a-Dihydrophenazine-1-carboxylate + Hydrogen peroxide (R11491, EC 1.10.3.16). Catalysed by dihydrophenazinedicarboxylate synthase: phzG (KS03_4989).
(8) (10aS)-10,10a-Dihydrophenazine-1-carboxylate <=> 5,10-Dihydrophenazine-1-carboxylate (R11576). Non-enzymatic.
(9) 5,10-Dihydrophenazine-1-carboxylate <=> Phenazine-1-carboxylate. 5,10-Dihydrophenazine-1-carboxylate + Oxygen <=> Phenazine-1-carboxylate + Hydrogen peroxide (R11577). Non-enzymatic.
(10) Phenazine-1-carboxylate <=> 5-Methylphenazine-1-carboxylate. Reaction R11533.
(11) 5-Methylphenazine-1-carboxylate <=> Pyocyanine. Reaction R11346.

Thiamine biosynthesis, prokaryotes, AIR (+ DXP/glycine) => TMP/TPP (module M00895, partly present)
(1) Sulfur-carrier protein <=> Adenylyl-[sulfur-carrier protein]. Reaction R07459.
(2) Adenylyl-[sulfur-carrier protein] <=> Thiocarboxy-[sulfur-carrier protein]. Reaction R07461.
(3) New starting compound: Glycine <=> Iminoglycine. Glycine + Oxygen <=> Iminoglycine + Hydrogen peroxide (R07463, EC 1.4.3.19). Catalysed by glycine oxidase: KS03_1260.
(4) 1-Deoxy-D-xylulose 5-phosphate + Iminoglycine + Thiocarboxy-[sulfur-carrier protein] <=> 2-[(2R,5Z)-2-Carboxy-4-methylthiazol-5(2H)-ylidene]ethyl phosphate. 1-Deoxy-D-xylulose 5-phosphate + Iminoglycine + Thiocarboxy-[sulfur-carrier protein] <=> 2-[(2R,5Z)-2-Carboxy-4-methylthiazol-5(2H)-ylidene]ethyl phosphate + Sulfur-carrier protein + 2 H2O (R10247, EC 2.8.1.10). Catalysed by thiazole synthase: KS03_1262.
(5) 2-[(2R,5Z)-2-Carboxy-4-methylthiazol-5(2H)-ylidene]ethyl phosphate <=> 2-(2-Carboxy-4-methylthiazol-5-yl)ethyl phosphate. Reaction R09977.
(6) New starting compound: Aminoimidazole ribotide <=> 4-Amino-2-methyl-5-(phosphooxymethyl)pyrimidine. Aminoimidazole ribotide + S-Adenosyl-L-methionine <=> 4-Amino-2-methyl-5-(phosphooxymethyl)pyrimidine + 5'-Deoxyadenosine + L-Methionine + Formate + CO (R03472, EC 4.1.99.17). Catalysed by phosphomethylpyrimidine synthase: thiC (KS03_1975).
(7) 4-Amino-2-methyl-5-(phosphooxymethyl)pyrimidine <=> 4-Amino-5-hydroxymethyl-2-methylpyrimidine diphosphate. Reaction R04509 (KS03_1645, thiD), as in step 3 of module M00899.
(8) 4-Amino-5-hydroxymethyl-2-methylpyrimidine diphosphate + 2-(2-Carboxy-4-methylthiazol-5-yl)ethyl phosphate <=> Thiamin monophosphate. 4-Amino-5-hydroxymethyl-2-methylpyrimidine diphosphate + 2-(2-Carboxy-4-methylthiazol-5-yl)ethyl phosphate <=> Thiamin monophosphate + Diphosphate + CO2 (R10712, EC 2.5.1.3). Catalysed by thiamine-phosphate pyrophosphorylase: thiE.
(9) Thiamin monophosphate <=> Thiamin diphosphate. ATP + Thiamin monophosphate <=> ADP + Thiamin diphosphate (R00617, EC 2.7.4.16). Catalysed by thiamine-monophosphate kinase: thiL (KS03_1458).

Pyridoxal phosphate biosynthesis, erythrose-4P => pyridoxal-P (module M00124, partly present)
(1) D-Erythrose 4-phosphate <=> 4-Phospho-D-erythronate. Reaction R01825.
(2) 4-Phospho-D-erythronate <=> 2-Oxo-3-hydroxy-4-phosphobutanoate. Reaction R04210.
(3) 2-Oxo-3-hydroxy-4-phosphobutanoate <=> O-Phospho-4-hydroxy-L-threonine. O-Phospho-4-hydroxy-L-threonine + 2-Oxoglutarate <=> 2-Oxo-3-hydroxy-4-phosphobutanoate + L-Glutamate (R05085, EC 2.6.1.52). Catalysed by phosphoserine aminotransferase: serC.
(4) O-Phospho-4-hydroxy-L-threonine <=> 2-Amino-3-oxo-4-phosphonooxybutyrate. O-Phospho-4-hydroxy-L-threonine + NAD+ <=> 2-Amino-3-oxo-4-phosphonooxybutyrate + NADH + H+ (R05681, EC 1.1.1.262). Catalysed by 4-hydroxythreonine-4-phosphate dehydrogenase: pdxA (KS03_514).
(5) 2-Amino-3-oxo-4-phosphonooxybutyrate <=> 3-Amino-2-oxopropyl phosphate. 2-Amino-3-oxo-4-phosphonooxybutyrate <=> 3-Amino-2-oxopropyl phosphate + CO2 (R07406, EC 1.1.1.262). Catalysed by 4-hydroxythreonine-4-phosphate dehydrogenase: pdxA.
(6) 3-Amino-2-oxopropyl phosphate <=> Pyridoxine phosphate. 3-Amino-2-oxopropyl phosphate + 1-Deoxy-D-xylulose 5-phosphate <=> Pyridoxine phosphate + Orthophosphate + 2 H2O (R05838, EC 2.6.99.2). Catalysed by pyridoxine 5-phosphate synthase: pdxJ (KS03_1900).
(7) Pyridoxine phosphate <=> Pyridoxal phosphate. Pyridoxine phosphate + Oxygen <=> Hydrogen peroxide + Pyridoxal phosphate (R00278, EC 1.4.3.5). Catalysed by pyridoxamine 5'-phosphate oxidase: KS03_3424, pdxH (KS03_383).

Trans-cinnamate degradation, trans-cinnamate => acetyl-CoA (module M00545, partly present)
(1) trans-Cinnamate <=> cis-3-(3-Carboxyethenyl)-3,5-cyclohexadiene-1,2-diol. trans-Cinnamate + Oxygen + NADH + H+ <=> cis-3-(3-Carboxyethenyl)-3,5-cyclohexadiene-1,2-diol + NAD+ (R06783, EC 1.14.12.19). Catalysed by 3-phenylpropionate/trans-cinnamate dioxygenase ferredoxin reductase component: KS03_4077.
(2) cis-3-(3-Carboxyethenyl)-3,5-cyclohexadiene-1,2-diol <=> trans-2,3-Dihydroxycinnamate. Reaction R06785.
(3) From the substrate of step 1: trans-Cinnamate <=> trans-3-Hydroxycinnamate. Reaction R06781.
(4) trans-3-Hydroxycinnamate <=> trans-2,3-Dihydroxycinnamate. trans-3-Hydroxycinnamate + Oxygen + NADH + H+ <=> trans-2,3-Dihydroxycinnamate + H2O + NAD+ (R06787, EC 1.14.13.127). Catalysed by 3-(3-hydroxy-phenyl)propionate hydroxylase: KS03_3563.
(5) trans-2,3-Dihydroxycinnamate <=> 2-Hydroxy-6-ketononatrienedioate. Reaction R06788.
(6) 2-Hydroxy-6-ketononatrienedioate <=> 2-Hydroxy-2,4-pentadienoate. Reaction R06789.
(7) 2-Hydroxy-2,4-pentadienoate <=> 4-Hydroxy-2-oxopentanoate. 2-Hydroxy-2,4-pentadienoate + H2O <=> 4-Hydroxy-2-oxopentanoate (R02601, EC 4.2.1.80). Catalysed by 2-keto-4-pentenoate hydratase: KS03_4526.
(8) 4-Hydroxy-2-oxopentanoate <=> Acetaldehyde. Acetaldehyde + Pyruvate <=> 4-Hydroxy-2-oxopentanoate (R00750, EC 4.1.3.39). Catalysed by 4-hydroxy 2-oxovalerate aldolase: dmpG (KS03_3374), KS03_5342.
(9) Acetaldehyde <=> Acetyl-CoA. Acetaldehyde + CoA + NAD+ <=> Acetyl-CoA + NADH + H+ (R00228, EC 1.2.1.10). Catalysed by acetaldehyde dehydrogenase: KS03_3375.

Purine degradation, xanthine => urea (module M00546, partly present)
(1) Xanthine <=> Urate. Reaction R02103 (xdhA, xdhB), as in step 7 of module M00958.
(2) Urate <=> 5-Hydroxyisourate. Reaction R02106 or R09514.
(3) 5-Hydroxyisourate <=> 5-Hydroxy-2-oxo-4-ureido-2,5-dihydro-1H-imidazole-5-carboxylate. 5-Hydroxyisourate + H2O <=> 5-Hydroxy-2-oxo-4-ureido-2,5-dihydro-1H-imidazole-5-carboxylate (R06601, EC 3.5.2.17). Catalysed by 5-hydroxyisourate hydrolase: uraH (KS03_2280).
(4) 5-Hydroxy-2-oxo-4-ureido-2,5-dihydro-1H-imidazole-5-carboxylate <=> (S)-Allantoin. 5-Hydroxy-2-oxo-4-ureido-2,5-dihydro-1H-imidazole-5-carboxylate <=> (S)-Allantoin + CO2 (R06604, EC 4.1.1.97). Catalysed by 2-oxo-4-hydroxy-4-carboxy-5-ureidoimidazoline decarboxylase: uraD (KS03_2275).
(5) (S)-Allantoin <=> Allantoate. (S)-Allantoin + H2O <=> Allantoate (R02425, EC 3.5.2.5). Catalysed by allantoinase: KS03_2274.
(6) Allantoate <=> Urea. Allantoate + H2O <=> (S)-Ureidoglycolate + Urea (R02422, EC 3.5.3.4). Catalysed by allantoicase: alc (KS03_1469), alc (KS03_2276).

Trehalose biosynthesis, D-glucose-1P => trehalose (module M00565, partly present)
(1) D-Glucose 1-phosphate <=> ADP-glucose. Reaction R00948.
(2) ADP-glucose <=> Amylose. ADP-glucose + Amylose <=> ADP + Amylose (R02421, EC 2.4.1.21). Catalysed by starch synthase: glgA (KS03_2553).
(3) Amylose <=> Starch (R02110, EC 2.4.1.18). Catalysed by 1,4-alpha-glucan branching enzyme: glgB (KS03_4381).
(4) Starch <=> Maltodextrin. Starch + n H2O <=> (n+1) Maltodextrin (R11261, EC 3.2.1.68). Catalysed by isoamylase: glgX (KS03_4380), glgX (KS03_5201).
(5) Maltodextrin <=> 1-alpha-D-[(1->4)-alpha-D-Glucosyl](n-1)-alpha-D-glucopyranoside (R01824, EC 5.4.99.15). Catalysed by (1->4)-alpha-D-glucan 1-alpha-D-glucosylmutase: treY (KS03_4377).
(6) 1-alpha-D-[(1->4)-alpha-D-Glucosyl](n-1)-alpha-D-glucopyranoside <=> alpha,alpha-Trehalose. 1-alpha-D-[(1->4)-alpha-D-Glucosyl](n-1)-alpha-D-glucopyranoside + H2O <=> alpha,alpha-Trehalose + Maltodextrin (R11256, EC 3.2.1.141). Catalysed by maltooligosyltrehalose trehalohydrolase: treZ (KS03_4379).

Phenylacetate degradation, phenylaxetate => acetyl-CoA/succinyl-CoA (module M00878, partly present)
(1) Phenylacetic acid <=> Phenylacetyl-CoA. ATP + Phenylacetic acid + CoA <=> AMP + Diphosphate + Phenylacetyl-CoA (R02539, EC 6.2.1.30). Catalysed by phenylacetate-CoA ligase: paaF (KS03_1371).
(2) Phenylacetyl-CoA <=> 2-(1,2-Epoxy-1,2-dihydrophenyl)acetyl-CoA. Phenylacetyl-CoA + Oxygen + NADPH + H+ <=> 2-(1,2-Epoxy-1,2-dihydrophenyl)acetyl-CoA + H2O + NADP+ (R09838, EC 1.14.13.149). Catalysed by ring-1,2-phenylacetyl-CoA epoxidase subunit PaaA: KS03_1175, paaA (KS03_4769); ring-1,2-phenylacetyl-CoA epoxidase subunit PaaB: KS03_1174, KS03_4770; ring-1,2-phenylacetyl-CoA epoxidase subunit PaaC: KS03_1173, KS03_4771; ring-1,2-phenylacetyl-CoA epoxidase subunit PaaD: paaJ (KS03_1172), paaJ (KS03_4772); ring-1,2-phenylacetyl-CoA epoxidase subunit PaaE: KS03_1171, KS03_4773.
(3) 2-(1,2-Epoxy-1,2-dihydrophenyl)acetyl-CoA <=> 2-Oxepin-2(3H)-ylideneacetyl-CoA (R09837, EC 5.3.3.18). Catalysed by 2-(1,2-epoxy-1,2-dihydrophenyl)acetyl-CoA isomerase: paaB (KS03_1373).
(4) 2-Oxepin-2(3H)-ylideneacetyl-CoA <=> 3-Oxo-5,6-dehydrosuberyl-CoA semialdehyde. Reaction R09836.
(5) 3-Oxo-5,6-dehydrosuberyl-CoA semialdehyde <=> 3-Oxo-5,6-dehydrosuberyl-CoA. Reaction R09820.
(6) 3-Oxo-5,6-dehydrosuberyl-CoA <=> 5-Carboxy-2-pentenoyl-CoA. 3-Oxo-5,6-dehydrosuberyl-CoA + CoA <=> 5-Carboxy-2-pentenoyl-CoA + Acetyl-CoA (R09839, EC 2.3.1.223). Catalysed by 2-(1,2-epoxy-1,2-dihydrophenyl)acetyl-CoA isomerase: paaB.
(7) 5-Carboxy-2-pentenoyl-CoA <=> (3S)-3-Hydroxyadipyl-CoA. 5-Carboxy-2-pentenoyl-CoA + H2O <=> (3S)-3-Hydroxyadipyl-CoA (R06942, EC 4.2.1.17). Catalysed by enoyl-CoA hydratase: KS03_1375.
(8) (3S)-3-Hydroxyadipyl-CoA <=> 3-Oxoadipyl-CoA. Reaction R06941.
(9) 3-Oxoadipyl-CoA <=> Succinyl-CoA. Reaction R00829.

Ketone body biosynthesis, acetyl-CoA => acetoacetate/3-hydroxybutyrate/acetone (module M00088, partly present)
(1) Acetyl-CoA <=> Acetoacetyl-CoA. Reaction R00238 (KS03_2339, KS03_2440, KS03_2489, KS03_698), as in step 28 of module M00087.
(2) Acetoacetyl-CoA + Acetyl-CoA <=> (S)-3-Hydroxy-3-methylglutaryl-CoA. Reaction R01978.
(3) (S)-3-Hydroxy-3-methylglutaryl-CoA <=> Acetoacetate + Acetyl-CoA. Reaction R01360 (KS03_719), as in step 8 of module M00036.
(4) Acetoacetate <=> (R)-3-Hydroxybutanoate. (R)-3-Hydroxybutanoate + NAD+ <=> Acetoacetate + NADH + H+ (R01361, EC 1.1.1.30). Catalysed by 3-hydroxybutyrate dehydrogenase: KS03_3619.
(5) From the product of step 3: Acetoacetate <=> Acetone. Acetoacetate <=> Acetone + CO2 (R01366, EC 4.1.1.4). Catalysed by acetoacetate decarboxylase: KS03_3618.

Hydroxyproline degradation, trans-4-hydroxy-L-proline => 2-oxoglutarate (module M00948, partly present)
(1) Hydroxyproline <=> cis-4-Hydroxy-D-proline (R03296, EC 5.1.1.8). Catalysed by 4-hydroxyproline epimerase: KS03_5541.
(2) cis-4-Hydroxy-D-proline <=> 1-Pyrroline-4-hydroxy-2-carboxylate. cis-4-Hydroxy-D-proline + Acceptor <=> 1-Pyrroline-4-hydroxy-2-carboxylate + Reduced acceptor (R11428, EC 1.5.99.-). Catalysed by D-hydroxyproline dehydrogenase subunit beta: KS03_5540; D-hydroxyproline dehydrogenase subunit alpha: KS03_5538; D-hydroxyproline dehydrogenase subunit gamma: KS03_5539.
(3) 1-Pyrroline-4-hydroxy-2-carboxylate <=> 2,5-Dioxopentanoate. 1-Pyrroline-4-hydroxy-2-carboxylate + H2O <=> 2,5-Dioxopentanoate + Ammonia (R02280, EC 3.5.4.22). Catalysed by 1-pyrroline-4-hydroxy-2-carboxylate deaminase: dapA (KS03_3367).
(4) 2,5-Dioxopentanoate <=> 2-Oxoglutarate. 2,5-Dioxopentanoate + NADP+ + H2O <=> 2-Oxoglutarate + NADPH + H+ (R00264, EC 1.2.1.3). Catalysed by aldehyde dehydrogenase (NAD+): KS03_238.

GABA (gamma-Aminobutyrate) shunt (module M00027, partly present)
(1) L-Glutamate <=> 4-Aminobutanoate. Reaction R00261.
(2) 4-Aminobutanoate <=> Succinate semialdehyde. 4-Aminobutanoate + 2-Oxoglutarate <=> Succinate semialdehyde + L-Glutamate (R01648, EC 2.6.1.19). Catalysed by 4-aminobutyrate aminotransferase: gabT (KS03_5582).
(3) Succinate semialdehyde <=> Succinate. Succinate semialdehyde + NAD+ + H2O <=> Succinate + NADH + H+ (R00713, EC 1.2.1.16). Catalysed by succinate-semialdehyde dehydrogenase / glutarate-semialdehyde dehydrogenase: KS03_3294, KS03_3561, KS03_3874, KS03_4891, KS03_4977, gabD (KS03_5583). Alternatively: Succinate semialdehyde + NADP+ + H2O <=> Succinate + NADPH + H+ (R00714, EC 1.2.1.16, 1.2.1.79). Catalysed by succinate-semialdehyde dehydrogenase / glutarate-semialdehyde dehydrogenase: KS03_3294, KS03_3561, KS03_3874, KS03_4891, KS03_4977, gabD.

Methionine degradation (module M00035, partly present)
(1) L-Methionine <=> S-Adenosyl-L-methionine. Orthophosphate + Diphosphate + S-Adenosyl-L-methionine <=> ATP + L-Methionine + H2O (R00177, EC 2.5.1.6). Catalysed by S-adenosylmethionine synthetase: metK (KS03_829).
(2) S-Adenosyl-L-methionine <=> S-Adenosyl-L-homocysteine. S-Adenosyl-L-methionine + DNA cytosine <=> S-Adenosyl-L-homocysteine + 5-Methylcytosine in DNA (R04858, EC 2.1.1.37). Catalysed by DNA (cytosine-5)-methyltransferase 1: dcm (KS03_1137).
(3) S-Adenosyl-L-homocysteine <=> L-Homocysteine. S-Adenosyl-L-homocysteine + H2O <=> Adenosine + L-Homocysteine (R00192, EC 3.13.2.1). Catalysed by adenosylhomocysteinase: ahcY (KS03_1114).
(4) L-Serine + L-Homocysteine <=> L-Cystathionine. Reaction R01290.

Polyamine biosynthesis, arginine => agmatine => putrescine => spermidine (module M00133, partly present)
(1) L-Arginine <=> Agmatine. L-Arginine <=> Agmatine + CO2 (R00566, EC 4.1.1.19). Catalysed by arginine decarboxylase: KS03_248.
(2) Agmatine <=> Putrescine. Reaction R01157.
(3) New starting compound: S-Adenosyl-L-methionine <=> S-Adenosylmethioninamine. S-Adenosyl-L-methionine + H+ <=> S-Adenosylmethioninamine + CO2 (R00178, EC 4.1.1.50). Catalysed by S-adenosylmethionine decarboxylase: speD (KS03_5231).
(4) S-Adenosylmethioninamine + Putrescine <=> Spermidine. S-Adenosylmethioninamine + Putrescine <=> 5'-Methylthioadenosine + Spermidine (R01920, EC 2.5.1.16). Catalysed by spermidine synthase: KS03_1464, KS03_2619.

Glucuronate degradation, glucuronate => pyruvate + glyceraldehyde-3P (module M00061, partly present)
(1) D-Glucuronate <=> D-Fructuronate. Reaction R01482.
(2) D-Fructuronate <=> D-Mannonate. D-Mannonate + NAD+ <=> D-Fructuronate + NADH + H+ (R02454, EC 1.1.1.57). Catalysed by fructuronate reductase: KS03_3462.
(3) D-Mannonate <=> 2-Dehydro-3-deoxy-D-gluconate. D-Mannonate <=> 2-Dehydro-3-deoxy-D-gluconate + H2O (R05606, EC 4.2.1.8). Catalysed by mannonate dehydratase: KS03_3460.
(4) 2-Dehydro-3-deoxy-D-gluconate <=> 2-Dehydro-3-deoxy-6-phospho-D-gluconate. Reaction R01541.
(5) 2-Dehydro-3-deoxy-6-phospho-D-gluconate <=> Pyruvate + D-Glyceraldehyde 3-phosphate. Reaction R05605 (eda), as in step 4 of module M00008.

C1-unit interconversion, prokaryotes (module M00140, partly present)
(1) Tetrahydrofolate <=> 5,10-Methylenetetrahydrofolate. Reaction R00945 (KS03_1607, KS03_5596), as in step 4 of module M00975.
(2) 5,10-Methylenetetrahydrofolate <=> 5,10-Methenyltetrahydrofolate. 5,10-Methylenetetrahydrofolate + NADP+ <=> 5,10-Methenyltetrahydrofolate + NADPH (R01220, EC 1.5.1.5). Catalysed by methylenetetrahydrofolate dehydrogenase (NADP+) / methenyltetrahydrofolate cyclohydrolase: KS03_3252.
(3) 5,10-Methenyltetrahydrofolate <=> 10-Formyltetrahydrofolate. 5,10-Methenyltetrahydrofolate + H2O <=> 10-Formyltetrahydrofolate + H+ (R01655, EC 3.5.4.9). Catalysed by methylenetetrahydrofolate dehydrogenase (NADP+) / methenyltetrahydrofolate cyclohydrolase: KS03_3252.
(4) 10-Formyltetrahydrofolate <=> Tetrahydrofolate. Reaction R00943.

Isoleucine biosynthesis, pyruvate => 2-oxobutanoate (module M00535, partly present)
(1) Pyruvate <=> (R)-2-Methylmalate. Reaction R07399.
(2) (R)-2-Methylmalate <=> 2-Methylmaleate. (R)-2-Methylmalate <=> 2-Methylmaleate + H2O (R03896, EC 4.2.1.35). Catalysed by 3-isopropylmalate/(R)-2-methylmalate dehydratase large subunit: leuC; 3-isopropylmalate/(R)-2-methylmalate dehydratase small subunit: leuD.
(3) 2-Methylmaleate <=> D-erythro-3-Methylmalate. 2-Methylmaleate + H2O <=> D-erythro-3-Methylmalate (R03898, EC 4.2.1.35). Catalysed by 3-isopropylmalate/(R)-2-methylmalate dehydratase large subunit: leuC; 3-isopropylmalate/(R)-2-methylmalate dehydratase small subunit: leuD.
(4) D-erythro-3-Methylmalate <=> 2-Oxobutanoate. 2-Oxobutanoate + CO2 + NADH + H+ <=> D-erythro-3-Methylmalate + NAD+ (R00994, EC 1.1.1.85). Catalysed by 3-isopropylmalate dehydrogenase: leuB.

C10-C20 isoprenoid biosynthesis, bacteria (module M00364, partly present)
(1) Dimethylallyl diphosphate + Isopentenyl diphosphate <=> Geranyl diphosphate. Dimethylallyl diphosphate + Isopentenyl diphosphate <=> Diphosphate + Geranyl diphosphate (R01658, EC 2.5.1.1). Catalysed by farnesyl diphosphate synthase: KS03_4345.
(2) Geranyl diphosphate + Isopentenyl diphosphate <=> trans,trans-Farnesyl diphosphate. Geranyl diphosphate + Isopentenyl diphosphate <=> Diphosphate + trans,trans-Farnesyl diphosphate (R02003, EC 2.5.1.10). Catalysed by farnesyl diphosphate synthase: KS03_4345.
(3) trans,trans-Farnesyl diphosphate + Isopentenyl diphosphate <=> Geranylgeranyl diphosphate. Reaction R02061.

Galactose degradation, Leloir pathway, galactose => alpha-D-glucose-1P (module M00632, partly present)
(1) D-Galactose <=> alpha-D-Galactose (R10619, EC 5.1.3.3). Catalysed by aldose 1-epimerase: KS03_3455.
(2) alpha-D-Galactose <=> alpha-D-Galactose 1-phosphate. Reaction R01092.
(3) alpha-D-Galactose 1-phosphate + UDP-glucose <=> UDP-alpha-D-galactose + D-Glucose 1-phosphate. Reaction R00955.
(4) UDP-alpha-D-galactose <=> UDP-glucose. UDP-glucose <=> UDP-alpha-D-galactose (R00291, EC 5.1.3.2). Catalysed by UDP-glucose 4-epimerase: galE (KS03_1675).

Pectin degradation (module M00081, partly present)
(1) Pectin <=> Pectate. Pectin + n H2O <=> n Methanol + Pectate (R02362, EC 3.1.1.11). Catalysed by pectinesterase: KS03_4036.
(2) Pectate <=> Digalacturonate. Pectate + H2O <=> Digalacturonate + Pectate (R02360, EC 3.2.1.15). Catalysed by polygalacturonase: KS03_2483.
(3) Digalacturonate <=> D-Galacturonate. Reaction R07413.

GDP-DDmanHep biosynthesis, sedoheptulose-7P => GDP-DDmanHep (module M01028, partly present)
(1) Sedoheptulose 7-phosphate <=> D-glycero-alpha-D-manno-Heptose 7-phosphate (R09769, EC 5.3.1.28). Catalysed by D-sedoheptulose 7-phosphate isomerase: KS03_1130.
(2) D-glycero-alpha-D-manno-Heptose 7-phosphate <=> D-glycero-alpha-D-manno-Heptose 1,7-bisphosphate. Reaction R09770.
(3) D-glycero-alpha-D-manno-Heptose 1,7-bisphosphate <=> D-glycero-alpha-D-manno-Heptose 1-phosphate. D-glycero-alpha-D-manno-Heptose 1,7-bisphosphate + H2O <=> D-glycero-alpha-D-manno-Heptose 1-phosphate + Orthophosphate (R09771, EC 3.1.3.83). Catalysed by D-glycero-D-manno-heptose 1,7-bisphosphate phosphatase: KS03_509.
(4) D-glycero-alpha-D-manno-Heptose 1-phosphate <=> GDP-D-glycero-alpha-D-manno-heptose. Reaction R09772.

Dimethylsulfoniopropionate (DMSP) degradation, demethylation pathway, DMSP => methanethiol (module M00990, partly present)
(1) S,S-Dimethyl-beta-propiothetin <=> 3-(Methylthio)propanoate. Reaction R10333.
(2) 3-(Methylthio)propanoate <=> 3-(Methylthio)propanoyl-CoA. ATP + 3-(Methylthio)propanoate + CoA <=> AMP + Diphosphate + 3-(Methylthio)propanoyl-CoA (R10820, EC 6.2.1.44). Catalysed by 3-(methylthio)propionyl---CoA ligase: KS03_2336, KS03_4720.
(3) 3-(Methylthio)propanoyl-CoA <=> 3-(Methylthio)acryloyl-CoA. 3-(Methylthio)propanoyl-CoA + Acceptor <=> 3-(Methylthio)acryloyl-CoA + Reduced acceptor (R11130, EC 1.3.99.41). Catalysed by 3-(methylsulfanyl)propanoyl-CoA dehydrogenase: KS03_1830, KS03_526.
(4) 3-(Methylthio)acryloyl-CoA <=> Methanethiol + Acetaldehyde. Reaction R10936.

Further reactions
* (25R)-3alpha,7alpha,12alpha-Trihydroxy-5beta-cholestan-26-oyl-CoA <=> (25S)-3alpha,7alpha,12alpha-Trihydroxy-5beta-cholestan-26-oyl-CoA (R08734, EC 5.1.99.4). Catalysed by alpha-methylacyl-CoA racemase: KS03_3759.
* (25R)-3alpha,7alpha-Dihydroxy-5beta-cholestanoyl-CoA <=> (25S)-3alpha,7alpha-Dihydroxy-5beta-cholestanoyl-CoA (R08739, EC 5.1.99.4). Catalysed by alpha-methylacyl-CoA racemase: KS03_3759.
* 3-Oxopropanoate <=> 3-Hydroxypropanoate. 3-Hydroxypropanoate + NADP+ <=> 3-Oxopropanoate + NADPH + H+ (R09289, EC 1.1.1.-). Catalysed by 3-hydroxypropanoate dehydrogenase: KS03_4495; 3-hydroxy acid dehydrogenase / malonic semialdehyde reductase: KS03_1606.
* 3-Hydroxypropionyl-CoA <=> Propenoyl-CoA. 3-Hydroxypropionyl-CoA <=> Propenoyl-CoA + H2O (R03045, EC 4.2.1.17). Catalysed by enoyl-CoA hydratase: KS03_1375.
* Propenoyl-CoA <=> Propanoyl-CoA. Propanoyl-CoA + NADP+ <=> Propenoyl-CoA + NADPH + H+ (R00919, EC 1.3.1.-). Catalysed by acrylyl-CoA reductase (NADPH): KS03_2543.
* (R)-Methylmalonyl-CoA <=> Succinyl-CoA (R00833, EC 5.4.99.2). Catalysed by methylmalonyl-CoA mutase: KS03_5773.
* trans,trans-Farnesyl diphosphate <=> Presqualene diphosphate. 2 trans,trans-Farnesyl diphosphate <=> Diphosphate + Presqualene diphosphate (R00702, EC 2.5.1.21). Catalysed by farnesyl-diphosphate farnesyltransferase: KS03_3775.
* Presqualene diphosphate <=> Squalene. Presqualene diphosphate + NADPH + H+ <=> Diphosphate + Squalene + NADP+ (R02872, EC 2.5.1.21). Catalysed by farnesyl-diphosphate farnesyltransferase: KS03_3775.
* Catechol <=> 2-Hydroxymuconate semialdehyde. Catechol + Oxygen <=> 2-Hydroxymuconate semialdehyde (R00816, EC 1.13.11.2). Catalysed by catechol 2,3-dioxygenase: KS03_3566.
* 2-Hydroxymuconate <=> gamma-Oxalocrotonate (R03966, EC 5.3.2.6). Catalysed by 4-oxalocrotonate tautomerase: dmpI (KS03_3541).
* 4-Methylcatechol <=> 2-Hydroxy-5-methyl-cis,cis-muconic semialdehyde. 4-Methylcatechol + Oxygen <=> 2-Hydroxy-5-methyl-cis,cis-muconic semialdehyde (R05295, EC 1.13.11.2). Catalysed by catechol 2,3-dioxygenase: KS03_3566.
* 2-Hydroxy-5-methyl-cis,cis-muconate <=> 2-Oxo-5-methyl-cis-muconate (R05389, EC 5.3.2.6). Catalysed by 4-oxalocrotonate tautomerase: dmpI.
* Acetoacetyl-CoA <=> (R)-3-Hydroxybutanoyl-CoA. (R)-3-Hydroxybutanoyl-CoA + NADP+ <=> Acetoacetyl-CoA + NADPH + H+ (R01977, EC 1.1.1.36). Catalysed by acetoacetyl-CoA reductase: phbB-1 (KS03_2441), phbB (KS03_3893).
* 2-Oxoglutarate <=> L-Glutamate. L-Glutamate + NADP+ + H2O <=> 2-Oxoglutarate + Ammonia + NADPH + H+ (R00248, EC 1.4.1.13, 1.4.1.3). Catalysed by glutamate dehydrogenase (NAD(P)+): KS03_1488; glutamate synthase (NADPH) large chain: KS03_1257; glutamate synthase (NADPH) small chain: gltD (KS03_1258).
* D-Erythrose 4-phosphate + Glycerone phosphate <=> Sedoheptulose 1,7-bisphosphate. Sedoheptulose 1,7-bisphosphate <=> Glycerone phosphate + D-Erythrose 4-phosphate (R01829, EC 4.1.2.13). Catalysed by fructose-bisphosphate aldolase, class II: fba.
* 5'-Methylthioadenosine <=> 5-Methylthio-D-ribose. 5'-Methylthioadenosine + H2O <=> Adenine + 5-Methylthio-D-ribose (R01401, EC 3.2.2.9). Catalysed by adenosylhomocysteine nucleosidase: mtnN (KS03_3022).
* 5'-Methylthioadenosine <=> S-Methyl-5-thio-D-ribose 1-phosphate. 5'-Methylthioadenosine + Orthophosphate <=> Adenine + S-Methyl-5-thio-D-ribose 1-phosphate (R01402, EC 2.4.2.28). Catalysed by 5'-methylthioadenosine phosphorylase: mtnP (KS03_5827); purine-nucleoside/S-methyl-5'-thioadenosine phosphorylase / adenosine deaminase: KS03_2438.
* 4-Methylthio-2-oxobutanoic acid <=> L-Methionine. 4-Methylthio-2-oxobutanoic acid + L-Glutamate <=> L-Methionine + 2-Oxoglutarate (R07396, EC 2.6.1.57). Catalysed by aromatic-amino-acid transaminase: KS03_3326, KS03_4673.
* Geranylgeranyl diphosphate <=> Prephytoene diphosphate. 2 Geranylgeranyl diphosphate <=> Diphosphate + Prephytoene diphosphate (R02065, EC 2.5.1.32). Catalysed by 15-cis-phytoene synthase: hpnD (KS03_2299).
* Prephytoene diphosphate <=> 15-cis-Phytoene. Prephytoene diphosphate <=> Diphosphate + 15-cis-Phytoene (R04218, EC 2.5.1.32). Catalysed by 15-cis-phytoene synthase: hpnD.
* trans-Anhydromevalonate 5-phosphate <=> Isopentenyl phosphate. trans-Anhydromevalonate 5-phosphate <=> Isopentenyl phosphate + CO2 (R12895, EC 4.1.1.126). Catalysed by flavin prenyltransferase: KS03_1343.
* Phosphoenolpyruvate <=> Pyruvate. ATP + Pyruvate <=> ADP + Phosphoenolpyruvate (R00200, EC 2.7.1.40). Catalysed by pyruvate kinase: pyk (KS03_428).
* 5-Oxopentanoate <=> Glutarate. 5-Oxopentanoate + NAD+ + H2O <=> Glutarate + NADH + H+ (R02401, EC 1.2.1.20). Catalysed by succinate-semialdehyde dehydrogenase / glutarate-semialdehyde dehydrogenase: KS03_3294, KS03_3561, KS03_3874, KS03_4891, KS03_4977, gabD.
* Glutarate <=> Glutaryl-CoA. Glutarate + Succinyl-CoA <=> Glutaryl-CoA + Succinate (R13035, EC 2.8.3.-). Catalysed by glutaryl-CoA transferase: KS03_3056.
* Glutaryl-CoA <=> Crotonoyl-CoA. Glutaryl-CoA + Electron-transferring flavoprotein <=> Crotonoyl-CoA + Reduced electron-transferring flavoprotein + CO2 (R02488, EC 1.3.8.6). Catalysed by glutaryl-CoA dehydrogenase: KS03_1618.
* D-Lysine <=> 6-Amino-2-oxohexanoate (R13034). Catalysed by D-lysine oxidase: KS03_5299.
* Delta1-Piperideine-2-carboxylate <=> L-Pipecolate. L-Pipecolate + NADP+ <=> Delta1-Piperideine-2-carboxylate + NADPH + H+ (R02203, EC 1.5.1.1). Catalysed by 1-piperideine-2-carboxylate/1-pyrroline-2-carboxylate reductase [NAD(P)H]: KS03_5219.
* L-2-Aminoadipate 6-semialdehyde <=> L-2-Aminoadipate (R13037). Catalysed by L-aminoadipate-semialdehyde dehydrogenase: KS03_5491.
* L-2-Aminoadipate <=> 2-Oxoadipate. L-2-Aminoadipate + 2-Oxoglutarate <=> 2-Oxoadipate + L-Glutamate (R01939, EC 2.6.1.39). Catalysed by 2-aminoadipate transaminase: KS03_4057.
* Hydroxypyruvate <=> D-Glycerate. D-Glycerate + NAD+ <=> Hydroxypyruvate + NADH + H+ (R01388, EC 1.1.1.81). Catalysed by glyoxylate/hydroxypyruvate/2-ketogluconate reductase: KS03_1867, ghrB (KS03_2521); glyoxylate/hydroxypyruvate reductase: KS03_4888, KS03_718.
* D-Glycerate <=> 2-Phospho-D-glycerate. D-Glycerate + ATP <=> 2-Phospho-D-glycerate + ADP (R08572, EC 2.7.1.165). Catalysed by glycerate 2-kinase: KS03_2312.
